712531.0 (lanl/friendlyNets): Pentose and glucuronate interconversions
Organism: Selenomonas sp. oral taxon 137
6 reactions and 7 genes.
The model file names no subsystems; reactions are grouped by the subsystem or pathway that their identifiers have in BiGG, VMH, KEGG or MetaCyc, so a group may be only a fragment of its pathway.

- D-Ribulose + ATP → ADP + H+ + D-Ribulose5-phosphate in the cytosol. ATP:D-ribulose 5-phosphotransferase (EC 2.7.1.16, 2.7.1.47), encoded by EFR39899.1 or EFR39769.1 or EFR39991.1.
- Xylose ⇌ D-Lyxulose in the cytosol. D-xylose aldose-ketose-isomerase (EC 5.3.1.5), encoded by EFR40131.1.
- D-Lyxulose + ATP → D-Xylulose5-phosphate + ADP + H+ in the cytosol. ATP:D-xylulose 5-phosphotransferase (EC 2.7.1.17), encoded by EFR40162.1.
- UTP + Glucose-1-phosphate → PPi + UDP-glucose in the cytosol. UTP:alpha-D-glucose-1-phosphate uridylyltransferase (EC 2.7.7.9), encoded by EFR41130.1.
- 2 NAD + UDP-glucose + H2O ⇌ 2 NADH + UDPglucuronate + 3 H+ in the cytosol. UDP-glucose:NAD+ 6-oxidoreductase (EC 1.1.1.22), encoded by EFR41705.1.
- L-Ribulose + ATP → L-ribulose-5-phosphate + ADP + H+ in the cytosol. ATP:L-ribulose 5-phosphotransferase (EC 2.7.1.16), encoded by EFR39899.1 or EFR39769.1 or EFR39991.1.

Genes: EFR41705.1, EFR40162.1, EFR39899.1, EFR39769.1, EFR39991.1, EFR40131.1, EFR41130.1